Beta-alanine metabolism in Blautia nov ERR2221260
Subsystem of AGORA2 Blautia nov ERR2221260, a genome-scale metabolic model of Blautia nov ERR2221260, version 2.01. It holds 3 reactions and 2 genes.

1. Aminobutyraldehyde Dehydrogenase (ABUTD), EC 1.2.1.-, 1.2.1.19, 1.2.1.3
   4-Aminobutanal + H2O + NAD+ → 4-Aminobutanoate + 2 H+ + NADH  (cytosol)
   Genes: ERR2221260.contigs.RAST.CDS.788 or ERR2221260.contigs.RAST.CDS.2621
   Rhea 19108; KEGG R02549; MetaNetX MNXR95191

2. 4-Aminobutyraldehyde:nad[c]+ oxidoreductase (ABUTR), EC 1.2.1.3
   4-Aminobutanal + H2O + NADP+ ⇌ 4-Aminobutanoate + 2 H+ + NADPH  (cytosol)
   Genes: ERR2221260.contigs.RAST.CDS.788 or ERR2221260.contigs.RAST.CDS.2621
   MetaNetX MNXR14923

3. Beta-Aminopropion Aldehyde:NAD+ Oxidoreductase (BAMPPALDOX)
   beta-Aminopropion aldehyde + H2O + NAD+ → beta-alanine + 2 H+ + NADH  (cytosol)
   Genes: ERR2221260.contigs.RAST.CDS.2621 or ERR2221260.contigs.RAST.CDS.788
   MetaNetX MNXR95891

Genes: ERR2221260.contigs.RAST.CDS.788, ERR2221260.contigs.RAST.CDS.2621